Lactobacillus plantarum strain Nizo2260 (Tjmoutinho/Lactobacillus): Peptidoglycan biosynthesis
Organism: Lactiplantibacillus plantarum
7 reactions and 5 genes.
The model file names no subsystems; reactions are grouped by the subsystem or pathway that their identifiers have in BiGG, VMH, KEGG or MetaCyc, so a group may be only a fragment of its pathway.

reaction | equation | compartment | EC | gene rule | PMID
UDP-N-acetylmuramoyl-L-alanyl-D-glutamate:L-lysine gamma-ligase (ADP-forming) | ATP + L-Lysine + UDP-N-acetylmuramoyl-L-alanyl-D-glutamate <-> ADP + Phosphate + H+ + UDP-N-acetylmuramoyl-L-alanyl-D-glutamyl-L-lysine | cytosol | 6.3.2.7 | 1590_._235_._peg_._219 | -
Undecaprenyl-diphosphate phosphohydrolase | H2O + Bactoprenyl diphosphate -> Phosphate + 2 H+ + Undecaprenylphosphate | cytosol | 3.6.1.27 | 1590_._235_._peg_._2667 | -
UDPMurAc(oyl-L-Ala-D-gamma-Glu-L-Lys-D-Ala-D-Ala):undecaprenyl-phosphate phospho-N-acetylmuramoyl-pentapeptide-transferase | Undecaprenylphosphate + UDPMurAc(oyl-L-Ala-D-gamma-Glu-L-Lys-D-Ala-D-Ala) <-> UMP + MurAc(oyl-L-Ala-D-gamma-Glu-L-Lys-D-Ala-D-Ala)-diphospho- undecaprenol | cytosol | 2.7.8.13 | 1590_._235_._peg_._2026 | -
UDP-N-acetylmuramoyl-L-alanyl-gamma-D-glutamyl-meso-2,6-diaminopimeloyl-D-alanyl-D-alanine:undecaprenyl-phosphate phospho-N-acetylmuramoyl-pentapeptide-transferase | Undecaprenylphosphate + UDP-N-acetylmuramoyl-L-alanyl-D-glutamyl-6-carboxy-L-lysyl-D-alanyl- D-alanine <-> UMP + Undecaprenyl-diphospho-N-acetylmuramoyl-L-alanyl-D-glutamyl-meso-2-6-diaminopimeloyl-D-alanyl-D-alanine | cytosol | 2.7.8.13 | 1590_._235_._peg_._2026 | -
UDP-N-acetyl-D-glucosamine:undecaprenyl-diphospho-N-acetylmuramoyl-L-alanyl-gamma-D-glutamyl-meso-2,6-diaminopimeloyl-D-alanyl-D-alanine 4-beta-N-acetylglucosaminlytransferase | UDP-N-acetylglucosamine + Undecaprenyl-diphospho-N-acetylmuramoyl-L-alanyl-D-glutamyl-meso-2-6-diaminopimeloyl-D-alanyl-D-alanine <-> UDP + Undecaprenyl-diphospho-N-acetylmuramoyl--N-acetylglucosamine-L-ala-D-glu-meso-2-6-diaminopimeloyl-D-ala-D-ala | cytosol | 2.4.1.227 | 1590_._235_._peg_._2028 | -
UDP-N-acetyl-D-glucosamine:N-acetyl-alpha-D-muramyl(oyl-L-Ala-gamma-D-Glu-L-Lys-D-Ala-D-Ala)-diphosphoundecaprenol 4-beta-N-acetylglucosaminlytransferase | UDP-N-acetylglucosamine + MurAc(oyl-L-Ala-D-gamma-Glu-L-Lys-D-Ala-D-Ala)-diphospho- undecaprenol <-> UDP + Undecaprenyl-diphospho-N-acetylmuramoyl-(N-acetylglucosamine)-L-alanyl-gamma-D-glutamyl-L-lysyl-D-alanyl-D-alanine | cytosol | 2.4.1.227 | 1590_._235_._peg_._2028 | -
Undecaprenyl-diphospho-N-acetylmuramoyl-(N-acetylglucosamine)-L-alanyl-gamma-D-glutamyl-L-lysyl-D-alanyl-D-alanine:ammonia ligase (ADP-forming) | ATP + NH3 + Undecaprenyl-diphospho-N-acetylmuramoyl-(N-acetylglucosamine)-L-alanyl-gamma-D-glutamyl-L-lysyl-D-alanyl-D-alanine -> ADP + Phosphate + H+ + Undecaprenyl-diphospho-N-acetylmuramoyl-(N-acetylglucosamine)-L-alanyl-D-isoglutaminyl-L-lysyl-D-alanyl-D-alanine | cytosol | 6.3.5.- | 1590_._235_._peg_._209 | -